Arachidonic acid metabolism in Cronobacter sakazakii (strain ATCC BAA-894)
Subsystem of Path2Models BMID000000141300, a genome-scale metabolic model of Cronobacter sakazakii (strain ATCC BAA-894). It holds 4 reactions and 3 genes.
The model assigns no subsystems; reactions are grouped by the KEGG pathway of their KEGG reaction, so a group may be only a fragment of its pathway. Arrows are two-way because the pipeline did not curate directions.

- 15(S)-HPETE(1-) + 2 glutathione ⇌ glutathione disulfide(2-) + H2O + 15(S)-HETE(1-) in the intracellular. Glutathione: 15-HPETE oxidoreductase (EC 1.11.1.9), encoded by ESA_02112. KEGG R07035.
- 2 glutathione + 5(S)-HPTE ⇌ glutathione disulfide(2-) + H2O + 5-hydroxy-6E,8Z,11Z,14Z-icosatetraenoate in the intracellular. Glutathione: 5-HPETE oxidoreductase (EC 1.11.1.9), encoded by ESA_02112. KEGG R07034.
- arachidonate + 1-acylglycerophosphocholine ⇌ a 1,2-diacyl-sn-glycero-3-phosphocholine + H2O in the intracellular. Phosphatidylcholine 2-acylhydrolase (EC 3.1.1.4), encoded by ESA_03739. KEGG R01317.
- H(+) + an L-amino acid + leukotriene C4 ⇌ 5-L-glutamyl amino acid + leukotriene D4 in the intracellular. (5-Glutamyl)-peptide:amino-acid 5-glutamyltransferase (EC 2.3.2.2), encoded by ESA_04296. KEGG R03867.

Genes: ESA_02112, ESA_03739, ESA_04296